Empty model structure (qLSLab/integrate): Cysteine Metabolism
Organism: an organism or community that the file does not name
6 reactions and 3 genes.
The model file names no subsystems; reactions are grouped by the subsystem or pathway that their identifiers have in BiGG, VMH, KEGG or MetaCyc, so a group may be only a fragment of its pathway.

1. GOT1 (CYSTA), EC 2.6.1.1, 2.6.1.3
   AKGc + cysteinec → glutamatec + mercaptopyruvatec  (cytosol)
   Genes: G_ENSG00000120053

2. 3-mercaptopyruvate sulfurtransferase (MCPST), EC 2.8.1.2
   cyanc + mercaptopyruvatec → Hc + pyruvatec + tcyntc  (cytosol)
   Genes: G_ENSG00000128309

3. 3SALATAc (3SALATAi), EC 2.6.1.1
   3sulfinoalaninec + AKGc + Hc → 3sulfinopyruvatec + glutamatec  (cytosol)
   Genes: G_ENSG00000120053

4. 3SPYRSTc (3SPYRSP), EC 3.13.1
   3sulfinopyruvatec + H2Oc → Hc + pyruvatec + sulfitec  (cytosol)

5. 3SALATAm (3SALATAim), EC 2.6.1.1
   3sulfinoalaninem + AKGm + Hm → 3sulfinopyruvatem + glutamatem  (mitochondrium)
   Genes: G_ENSG00000125166

6. 3SPYRSTm (3SPYRSPm), EC 3.13.1
   3sulfinopyruvatem + H2Om → Hm + pyruvatem + sulfitem  (mitochondrium)